Folate biosynthesis in an organism or community that the file does not name
Subsystem of GCF_964063445.1_Pediococcus_parvulus_IOEB-8801_protein_gapfilled_noO2_appliedMedium (Shinzen31/content), a genome-scale metabolic model of an organism or community that the file does not name. It holds 13 reactions and 7 genes.
The model file names no subsystems; reactions are grouped by the subsystem or pathway that their identifiers have in BiGG, VMH, KEGG or MetaCyc, so a group may be only a fragment of its pathway.

1. GTP 8,9-hydrolase, EC 3.5.4.16
   GTP + H2O → Formamidopyrimidine nucleoside triphosphate  (cytosol)
   Genes: WP_057785008.1

2. formamidopyrimidine nucleoside triphosphate amidohydrolase, EC 3.5.4.16
   H2O + Formamidopyrimidine nucleoside triphosphate ⇌ Formate + H+ + 2,5-Diaminopyrimidine nucleoside triphosphate  (cytosol)
   Genes: WP_057785008.1

3. 2,5-Diaminopyrimidine nucleoside triphosphate mutase, EC 3.5.4.16
   2,5-Diaminopyrimidine nucleoside triphosphate ⇌ 2,5-Diamino-6-(5'-triphosphoryl-3',4'-trihydroxy-2'-oxopentyl)- amino-4-oxopyrimidine  (cytosol)
   Genes: WP_057785008.1

4. 2-Amino-4-hydroxy-6-(erythro-1,2,3-trihydroxypropyl) dihydropteridine triphosphate hydrolase, EC 3.5.4.16
   2,5-Diamino-6-(5'-triphosphoryl-3',4'-trihydroxy-2'-oxopentyl)- amino-4-oxopyrimidine → H2O + 7,8-Dihydroneopterin 3'-triphosphate  (cytosol)
   Genes: WP_367370976.1 or WP_057785008.1

5. 2-amino-4-hydroxy-6-(D-erythro-1,2,3-trihydroxypropyl)-7,8-dihydropteridine glycolaldehyde-lyase, EC 4.1.2.25
   Dihydroneopterin ⇌ Glycolaldehyde + 6-hydroxymethyl dihydropterin  (cytosol)
   Genes: WP_084254361.1

6. 2-amino-4-hydroxy-6-hydroxymethyl-7,8-dihydropteridine:4-aminobenzoate 2-amino-4-hydroxydihydropteridine-6-methenyltransferase, EC 2.5.1.15
   ABEE + 6-hydroxymethyl dihydropterin ⇌ H2O + Dihydropteroate  (cytosol)
   Genes: WP_367371153.1 or WP_068808366.1

7. 7,8-dihydropteroate:L-glutamate ligase (ADP-forming), EC 6.3.2.12, 6.3.2.17
   ATP + L-Glutamate + Dihydropteroate → ADP + Phosphate + H+ + Dihydrofolate  (cytosol)
   Genes: (WP_367371154.1 or WP_367370905.1) and (WP_367371154.1 or WP_367370905.1)

8. ATP:2-amino-4-hydroxy-6-hydroxymethyl-7,8-dihydropteridine 6'-pyrophosphotransferase, EC 2.7.6.3
   ATP + 6-hydroxymethyl dihydropterin → AMP + H+ + 2-Amino-4-hydroxy-6-hydroxymethyl-7-8-dihydropteridinediphosphate  (cytosol)
   Genes: WP_367371153.1

9. 2-amino-4-hydroxy-6-hydroxymethyl-7,8-dihydropteridine-diphosphate:4-aminobenzoate 2-amino-4-hydroxydihydropteridine-6-methenyltransferase, EC 2.5.1.15
   2-Amino-4-hydroxy-6-hydroxymethyl-7-8-dihydropteridinediphosphate + ABEE → PPi + H+ + Dihydropteroate  (cytosol)
   Genes: WP_367371153.1 or WP_068808366.1

10. Tetrahydrofolyl-[Glu](n):L-glutamate gamma-ligase (ADP-forming), EC 6.3.2.17
   ATP + L-Glutamate ⇌ ADP + Phosphate + THF-L-glutamate  (cytosol)

11. tetrahydropteroyl-poly-gamma-glutamate gamma-glutamylhydrolase, EC 3.4.19.9
   THF-L-glutamate ⇌ Tetrahydrofolate + Poly-L-glutamate  (cytosol)

12. Folylpolyglutamate synthase, EC 6.3.2.17
   ATP + L-Glutamate + Tetrahydrofolate ⇌ ADP + Phosphate + H+ + THF-L-glutamate  (cytosol)

13. Tetrahydrofolate:L-glutamate gamma-ligase (ADP-forming), EC 6.3.2.17
   ATP + L-Glutamate + Tetrahydrofolate → ADP + Phosphate + H+ + THF-L-glutamate  (cytosol)
   Genes: WP_367371154.1 or WP_367370905.1

Genes: WP_367371154.1, WP_367370905.1, WP_057785008.1, WP_367371153.1, WP_068808366.1, WP_084254361.1, WP_367370976.1